# Cardiolipin Biosynthesis CL(15:0/a-15:0/a-17:0/i-20:0) (SMP0222487)

Organism: Homo sapiens
Category: Metabolite Pathway / Metabolic

## Summary
Cardiolipin (CL) is an important component of the inner mitochondrial membrane where it constitutes about 20% of the total lipid composition. It is essential for the optimal function of numerous enzymes that are involved in mitochondrial energy metabolism (Wikipedia). Cardiolipin biosynthesis occurs mainly in the mitochondria, but there also exists an alternative synthesis route for CDP-diacylglycerol that takes place in the endoplasmic reticulum. This second route may supplement this pathway. All membrane-localized enzymes are coloured dark green in the image. First, dihydroxyacetone phosphate (or glycerone phosphate) from glycolysis is used by the cytosolic enzyme glycerol-3-phosphate dehydrogenase [NAD(+)] to synthesize sn-glycerol 3-phosphate. Second, the mitochondrial outer membrane enzyme glycerol-3-phosphate acyltransferase esterifies an acyl-group to the sn-1 position of sn-glycerol 3-phosphate to form 1-acyl-sn-glycerol 3-phosphate (lysophosphatidic acid or LPA). Third, the enzyme 1-acyl-sn-glycerol-3-phosphate acyltransferase converts LPA into phosphatidic acid (PA or 1,2-diacyl-sn-glycerol 3-phosphate) by esterifying an acyl-group to the sn-2 position of the glycerol backbone. PA is then transferred to the inner mitochondrial membrane to continue cardiolipin synthesis. Fourth, magnesium-dependent phosphatidate cytidylyltransferase catalyzes the conversion of PA into CDP-diacylglycerol. Fifth, CDP-diacylglycerol--glycerol-3-phosphate 3-phosphatidyltransferase synthesizes phosphatidylglycerophosphate (PGP). Sixth, phosphatidylglycerophosphatase and protein-tyrosine phosphatase dephosphorylates PGP to form phosphatidylglycerol (PG). Last, cardiolipin synthase catalyzes the synthesis of cardiolipin by transferring a phosphatidyl group from a second CDP-diacylglycerol to PG. It requires a divalent metal cation cofactor.

## Reactions among these elements
1. Dihydroxyacetone phosphate + NADH => Glycerol 3-phosphate + NAD; catalysed by Glycerol-3-phosphate dehydrogenase [NAD(+)], cytoplasmic (GPD1)
2. CDP-DG(15:0/15:0) + Glycerol 3-phosphate => PGP(15:0/15:0) + Cytidine monophosphate; catalysed by CDP-diacylglycerol--glycerol-3-phosphate 3-phosphatidyltransferase, mitochondrial

## Proteins
Glycerol-3-phosphate dehydrogenase [NAD(+)], cytoplasmic (GPD1, P21695); 1-Acyl-sn-glycerol-3-phosphate acyltransferase epsilon (AGPAT5, Q9NUQ2); Phosphatidate cytidylyltransferase 2 (CDS2, O95674); CDP-diacylglycerol--glycerol-3-phosphate 3-phosphatidyltransferase, mitochondrial (PGS1, Q32NB8); Phosphatidylglycerophosphatase and protein-tyrosine phosphatase 1 (PTPMT1, Q8WUK0); Cardiolipin synthase (CRLS1, Q9UJA2); Glycerol-3-phosphate acyltransferase

## Genes in the diagram
GPAM

## Metabolites
CDP-DG(15:0/15:0); Coenzyme A; Cytidine monophosphate; Cytidine triphosphate; Dihydroxyacetone phosphate; Glycerol 3-phosphate; Hydrogen Ion; LysoPA(15:0/0:0); NAD; NADH; Oleoyl-CoA; PA(15:0/15:0); PG(16:0/16:0); PGP(15:0/15:0); Phosphate; Pyrophosphate; Tetradecanoyl-CoA ; Water

## References
PMID 16678169, PMID 21173190, PMID 22409430, PMID 18238778, PMID 16460752, PMID 24549054, PMID 7772607, PMID 14702039, PMID 17974005